Cardiolipin Biosynthesis CL(a-13:0/i-21:0/a-21:0/i-19:0) (SMP0048240, PW049146)

Organism: Homo sapiens
Category: Disease

Description
Cardiolipin (CL) is an important component of the inner mitochondrial membrane where it constitutes about 20% of the total lipid composition. It is essential for the optimal function of numerous enzymes that are involved in mitochondrial energy metabolism. (Wikipedia) Cardiolipin biosynthesis occurs mainly in the mitochondria, but there also exists an alternative synthesis route for CDP-diacylglycerol that takes place in the endoplasmic reticulum. This second route may supplement this pathway. All membrane-localized enzymes are coloured dark green in the image. First, dihydroxyacetone phosphate (or glycerone phosphate) from glycolysis is used by the cytosolic enzyme glycerol-3-phosphate dehydrogenase [NAD(+)] to synthesize sn-glycerol 3-phosphate. Second, the mitochondrial outer membrane enzyme glycerol-3-phosphate acyltransferase esterifies an acyl-group to the sn-1 position of sn-glycerol 3-phosphate to form 1-acyl-sn-glycerol 3-phosphate (lysophosphatidic acid or LPA). Third, the enzyme 1-acyl-sn-glycerol-3-phosphate acyltransferase converts LPA into phosphatidic acid (PA or 1,2-diacyl-sn-glycerol 3-phosphate) by esterifying an acyl-group to the sn-2 position of the glycerol backbone. PA is then transferred to the inner mitochondrial membrane to continue cardiolipin synthesis. Fourth, magnesium-dependent phosphatidate cytidylyltransferase catalyzes the conversion of PA into CDP-diacylglycerol. Fifth, CDP-diacylglycerol--glycerol-3-phosphate 3-phosphatidyltransferase synthesizes phosphatidylglycerophosphate (PGP). Sixth, phosphatidylglycerophosphatase and protein-tyrosine phosphatase dephosphorylates PGP to form phosphatidylglycerol (PG). Last, cardiolipin synthase catalyzes the synthesis of cardiolipin by transferring a phosphatidyl group from a second CDP-diacylglycerol to PG. It requires a divalent metal cation cofactor. Newly synthesized cardiolipins undergo remodeling, a process carried out by the enzyme tafazzin. A mutated tafazzin gene disrupts this post-synthetic remodeling and causes Barth syndrome (BTHS), an X-linked human disease (PMID: 16973164). BTHS patients seem to lack acyl specificity and consequently, many potential cardiolipin species can exist (PMID: 16226238).

Reactions
1. NADH + Dihydroxyacetone phosphate + Hydrogen Ion => NAD + Glycerol 3-phosphate; catalyst: Glycerol-3-phosphate dehydrogenase [NAD(+)], cytoplasmic (GPD1)
2. Anteisotridecanoyl-CoA + Glycerol 3-phosphate => Coenzyme A + LPA(a-13:0/0:0); catalyst: Glycerol-3-phosphate acyltransferase 1, mitochondrial (GPAM)
3. Isoheneicosanoyl-CoA + LPA(a-13:0/0:0) => Coenzyme A + PA(a-13:0/i-21:0); catalyst: 1-acyl-sn-glycerol-3-phosphate acyltransferase epsilon (AGPAT5)
4. Cytidine triphosphate + PA(a-13:0/i-21:0) => CDP-DG(a-13:0/i-21:0) + Pyrophosphate; catalyst: Phosphatidate cytidylyltransferase 2 (CDS2); EC 2.7.7.41
5. CDP-DG(a-13:0/i-21:0) + Glycerol 3-phosphate => Cytidine monophosphate + PGP(a-13:0/i-21:0); catalyst: CDP-diacylglycerol--glycerol-3-phosphate 3-phosphatidyltransferase, mitochondrial (PGS1); EC 2.7.8.5
6. PGP(a-13:0/i-21:0) + Water => PG(a-13:0/i-21:0) + Phosphate; catalyst: Phosphatidylglycerophosphatase and protein-tyrosine phosphatase 1 (PTPMT1)
7. CDP-DG(a-21:0/i-19:0) + PG(a-13:0/i-21:0) => Cytidine monophosphate + CL(a-13:0/i-21:0/a-21:0/i-19:0); catalyst: Cardiolipin synthase (CRLS1)

Linked pathways
Glycolysis via Dihydroxyacetone phosphate

Proteins
Phosphatidate cytidylyltransferase 2 (CDS2, O95674); Cardiolipin synthase (CRLS1, Q9UJA2); CDP-diacylglycerol--glycerol-3-phosphate 3-phosphatidyltransferase, mitochondrial (PGS1, Q32NB8); Glycerol-3-phosphate acyltransferase 1, mitochondrial (GPAM, Q9HCL2); Glycerol-3-phosphate dehydrogenase [NAD(+)], cytoplasmic (GPD1, P21695); Phosphatidylglycerophosphatase and protein-tyrosine phosphatase 1 (PTPMT1, Q8WUK0); 1-acyl-sn-glycerol-3-phosphate acyltransferase epsilon (AGPAT5, Q9NUQ2)

Metabolites
Anteisotridecanoyl-CoA; CDP-DG(a-13:0/i-21:0); CDP-DG(a-21:0/i-19:0); CL(a-13:0/i-21:0/a-21:0/i-19:0); Coenzyme A; Cytidine monophosphate; Cytidine triphosphate; Dihydroxyacetone phosphate; Glycerol 3-phosphate; Hydrogen Ion; Isoheneicosanoyl-CoA; LPA(a-13:0/0:0); NAD; NADH; PA(a-13:0/i-21:0); PG(a-13:0/i-21:0); PGP(a-13:0/i-21:0); Phosphate; Pyrophosphate; Water

References
PMID 16678169, PMID 21173190, PMID 22409430, PMID 18238778, PMID 16460752, PMID 24549054, PMID 7772607, PMID 14702039, PMID 17974005